Lysine biosynthesis - Bacillus sp. SD-4
KEGG pathway basd00300
Organism: Bacillus sp. SD-4 (Prokaryotes > Bacteria > Bacilli > Bacillus)
Derived from the reference map by orthology, which does not show that the pathway is active here.
Class: Metabolism > Amino acid metabolism

[Lysine biosynthesis, acetyl-DAP pathway, aspartate => lysine (module M00525, complete in this genome)]
Step 1: L-Aspartate => 4-Phospho-L-aspartate. ATP + L-Aspartate <=> ADP + 4-Phospho-L-aspartate (R00480, EC 2.7.2.4). Catalysed by aspartate kinase: LCG60_13560, dapG (LCG60_24105).
Step 2: 4-Phospho-L-aspartate => L-Aspartate 4-semialdehyde. L-Aspartate 4-semialdehyde + Orthophosphate + NADP+ <=> 4-Phospho-L-aspartate + NADPH + H+ (R02291, EC 1.2.1.11). Catalysed by aspartate-semialdehyde dehydrogenase: LCG60_10625, asd (LCG60_24100).
Step 3: L-Aspartate 4-semialdehyde => (2S,4S)-4-Hydroxy-2,3,4,5-tetrahydrodipicolinate. L-Aspartate 4-semialdehyde + Pyruvate <=> (2S,4S)-4-Hydroxy-2,3,4,5-tetrahydrodipicolinate + H2O (R10147, EC 4.3.3.7). Catalysed by 4-hydroxy-tetrahydrodipicolinate synthase: dapA (LCG60_08715), dapA (LCG60_24110).
Step 4: (2S,4S)-4-Hydroxy-2,3,4,5-tetrahydrodipicolinate => 2,3,4,5-Tetrahydrodipicolinate. 2,3,4,5-Tetrahydrodipicolinate + NAD+ + H2O <=> (2S,4S)-4-Hydroxy-2,3,4,5-tetrahydrodipicolinate + NADH + H+ (R04198, EC 1.17.1.8). Catalysed by 4-hydroxy-tetrahydrodipicolinate reductase: dapB (LCG60_21420). Alternatively: 2,3,4,5-Tetrahydrodipicolinate + NADP+ + H2O <=> (2S,4S)-4-Hydroxy-2,3,4,5-tetrahydrodipicolinate + NADPH + H+ (R04199, EC 1.17.1.8). Catalysed by 4-hydroxy-tetrahydrodipicolinate reductase: dapB.
Step 5: 2,3,4,5-Tetrahydrodipicolinate => N-Acetyl-L-2-amino-6-oxopimelate. 2,3,4,5-Tetrahydrodipicolinate + Acetyl-CoA + H2O <=> N-Acetyl-L-2-amino-6-oxopimelate + CoA (R04364, EC 2.3.1.89). Catalysed by tetrahydrodipicolinate N-acetyltransferase: dapD (LCG60_01015).
Step 6: N-Acetyl-L-2-amino-6-oxopimelate => N6-Acetyl-LL-2,6-diaminoheptanedioate. N6-Acetyl-LL-2,6-diaminoheptanedioate + 2-Oxoglutarate <=> N-Acetyl-L-2-amino-6-oxopimelate + L-Glutamate (R04467, EC 2.6.1.-). Catalysed by aminotransferase: LCG60_01155.
Step 7: N6-Acetyl-LL-2,6-diaminoheptanedioate <=> LL-2,6-Diaminoheptanedioate. N6-Acetyl-LL-2,6-diaminoheptanedioate + H2O <=> Acetate + LL-2,6-Diaminoheptanedioate (R02733, EC 3.5.1.47). Catalysed by N-acetyldiaminopimelate deacetylase: LCG60_01010.
Step 8: LL-2,6-Diaminoheptanedioate <=> meso-2,6-Diaminoheptanedioate (R02735, EC 5.1.1.7). Catalysed by diaminopimelate epimerase: dapF (LCG60_17795).
Step 9: meso-2,6-Diaminoheptanedioate => L-Lysine. meso-2,6-Diaminoheptanedioate <=> L-Lysine + CO2 (R00451, EC 4.1.1.20). Catalysed by diaminopimelate decarboxylase: lysA (LCG60_21975).

[Lysine biosynthesis, succinyl-DAP pathway, aspartate => lysine (module M00016, partly present)]
Step 1: L-Aspartate => 4-Phospho-L-aspartate. Reaction R00480 (LCG60_13560, dapG), as in step 1 of module M00525.
Step 2: 4-Phospho-L-aspartate => L-Aspartate 4-semialdehyde. Reaction R02291 (LCG60_10625, asd), as in step 2 of module M00525.
Step 3: L-Aspartate 4-semialdehyde => (2S,4S)-4-Hydroxy-2,3,4,5-tetrahydrodipicolinate. Reaction R10147 (dapA), as in step 3 of module M00525.
Step 4: (2S,4S)-4-Hydroxy-2,3,4,5-tetrahydrodipicolinate => 2,3,4,5-Tetrahydrodipicolinate. Reaction R04198 (dapB), as in step 4 of module M00525. Alternatively: Reaction R04199 (dapB), as in step 4 of module M00525.
Step 5: 2,3,4,5-Tetrahydrodipicolinate => N-Succinyl-2-L-amino-6-oxoheptanedioate. Reaction R04365. No gene is listed for this step.
Step 6: N-Succinyl-2-L-amino-6-oxoheptanedioate <=> N-Succinyl-LL-2,6-diaminoheptanedioate. N-Succinyl-LL-2,6-diaminoheptanedioate + 2-Oxoglutarate <=> N-Succinyl-2-L-amino-6-oxoheptanedioate + L-Glutamate (R04475, EC 2.6.1.17). Catalysed by acetylornithine/N-succinyldiaminopimelate aminotransferase: LCG60_01760, LCG60_07775.
Step 7: N-Succinyl-LL-2,6-diaminoheptanedioate => LL-2,6-Diaminoheptanedioate. N-Succinyl-LL-2,6-diaminoheptanedioate + H2O <=> Succinate + LL-2,6-Diaminoheptanedioate (R02734, EC 3.5.1.18). Catalysed by succinyl-diaminopimelate desuccinylase: pepV (LCG60_04550).
Step 8: LL-2,6-Diaminoheptanedioate <=> meso-2,6-Diaminoheptanedioate. Reaction R02735 (dapF), as in step 8 of module M00525.
Step 9: meso-2,6-Diaminoheptanedioate => L-Lysine. Reaction R00451 (lysA), as in step 9 of module M00525.

[Further reactions]
- 2,3,4,5-Tetrahydrodipicolinate <=> LL-2,6-Diaminoheptanedioate. LL-2,6-Diaminoheptanedioate + 2-Oxoglutarate <=> 2,3,4,5-Tetrahydrodipicolinate + L-Glutamate + H2O (R07613, EC 2.6.1.83). Catalysed by LL-diaminopimelate aminotransferase: LCG60_08380.
- meso-2,6-Diaminoheptanedioate => UDP-N-acetylmuramoyl-L-alanyl-gamma-D-glutamyl-meso-2,6-diaminopimelate. ATP + UDP-N-acetylmuramoyl-L-alanyl-D-glutamate + meso-2,6-Diaminoheptanedioate <=> ADP + Orthophosphate + UDP-N-acetylmuramoyl-L-alanyl-gamma-D-glutamyl-meso-2,6-diaminopimelate (R02788, EC 6.3.2.13). Catalysed by UDP-N-acetylmuramoyl-L-alanyl-D-glutamate--2,6-diaminopimelate ligase: murE (LCG60_00675).
- UDP-N-acetylmuramoyl-L-alanyl-gamma-D-glutamyl-meso-2,6-diaminopimelate => UDP-N-acetylmuramoyl-L-alanyl-D-glutamyl-6-carboxy-L-lysyl-D-alanyl-D-alanine. ATP + UDP-N-acetylmuramoyl-L-alanyl-gamma-D-glutamyl-meso-2,6-diaminopimelate + D-Alanyl-D-alanine <=> ADP + Orthophosphate + UDP-N-acetylmuramoyl-L-alanyl-D-glutamyl-6-carboxy-L-lysyl-D-alanyl-D-alanine (R04617, EC 6.3.2.10). Catalysed by UDP-N-acetylmuramoyl-tripeptide--D-alanyl-D-alanine ligase: LCG60_11705, murF (LCG60_23550).
- L-Homoserine <=> L-Aspartate 4-semialdehyde. L-Homoserine + NAD+ <=> L-Aspartate 4-semialdehyde + NADH + H+ (R01773, EC 1.1.1.3). Catalysed by homoserine dehydrogenase: LCG60_09715, LCG60_12790, LCG60_22355.
- L-Homoserine <=> L-Aspartate 4-semialdehyde. L-Homoserine + NADP+ <=> L-Aspartate 4-semialdehyde + NADPH + H+ (R01775, EC 1.1.1.3). Catalysed by homoserine dehydrogenase: LCG60_09715, LCG60_12790, LCG60_22355.

[Modules complete in this genome]
- Lysine biosynthesis, DAP aminotransferase pathway, aspartate => lysine (M00527)
- Lysine biosynthesis, acetyl-DAP pathway, aspartate => lysine (M00525)
